Model Exported from COBRA Toolbox (emilpaulitz/PCM): exchange
Organism: an organism or community that the file does not name
26 reactions.

1. C00026[c]_EX
   <-> alpha-Ketoglutarate, 2-Oxoglutarate [cytosol] + 5 constraint for import of oxaloacetate wrt carbon balance [chloroplast]

2. C00022[c]_EX
   <-> Pyruvate [cytosol] + 3 constraint for import of oxaloacetate wrt carbon balance [chloroplast]

Boundary reactions, cytosol, both ways: Adenosine 5-triphosphate; Adenosine 5-diphosphate; Orthophosphate; Glucose; Oxaloacetate; Phosphoenolpyruvate; Dihydroxyacetone phosphate; Glyceraldehyde 3-phosphate; Malate; Glycolate; 3-Phosphoglycerate; D-Ribulose 5-phosphate; Maltose; D-Xylulose 5-phosphate; D-glycerate; D-Erythrose 4-phosphate; gamma-L-Glutamyl-L-cysteine; 5,6,7,8-Tetrahydrofolate; Ammonia; Selenate.

Boundary reactions, chloroplast, leaves the system: D-Alanine.

Boundary reactions, chloroplast, both ways: Pseudouridine; Hydrogen cyanide.

Boundary reactions, cytosol, leaves the system: Selenohomocysteine.